Pathway: Pinene, camphor and geraniol degradation - Gordonia sp. PS3
KEGG pathway gop00907
Organism: Gordonia sp. PS3 (Prokaryotes > Bacteria > Actinomycetota > Gordonia)
Genes are placed on KEGG's reference pathway by orthology. The organism may not use every step.
Only part of this genome's gene assignments is listed here.
Class: Metabolism > Metabolism of terpenoids and polyketides

Reactions:
3-Hydroxy-3-(4-methylpent-3-en-1-yl)glutaryl-CoA => 7-Methyl-3-oxo-6-octenoyl-CoA. 3-Hydroxy-3-(4-methylpent-3-en-1-yl)glutaryl-CoA <=> 7-Methyl-3-oxo-6-octenoyl-CoA + Acetate (R08090, EC 4.1.3.4). Catalysed by hydroxymethylglutaryl-CoA lyase: ACE11G_10220.
7-Methyl-3-oxo-6-octenoyl-CoA => 5-Methylhex-4-enoyl-CoA. 7-Methyl-3-oxo-6-octenoyl-CoA + CoA <=> 5-Methylhex-4-enoyl-CoA + Acetyl-CoA (R08091, EC 2.3.1.16). Catalysed by acetyl-CoA acyltransferase: ACE11G_02645, ACE11G_11040, ACE11G_15615.
(2E)-5-Methylhexa-2,4-dienoyl-CoA => 3-Hydroxy-5-methylhex-4-enoyl-CoA. (2E)-5-Methylhexa-2,4-dienoyl-CoA + H2O <=> 3-Hydroxy-5-methylhex-4-enoyl-CoA (R08093, EC 4.2.1.17). Catalysed by enoyl-CoA hydratase: ACE11G_05270, ACE11G_15050; 3-hydroxyacyl-CoA dehydrogenase / enoyl-CoA hydratase / 3-hydroxybutyryl-CoA epimerase: ACE11G_01055.
3-Hydroxy-5-methylhex-4-enoyl-CoA => 5-Methyl-3-oxo-4-hexenoyl-CoA. 3-Hydroxy-5-methylhex-4-enoyl-CoA + NAD+ <=> 5-Methyl-3-oxo-4-hexenoyl-CoA + NADH + H+ (R08094, EC 1.1.1.35). Catalysed by 3-hydroxyacyl-CoA dehydrogenase / enoyl-CoA hydratase / 3-hydroxybutyryl-CoA epimerase: ACE11G_01055.
5-Methyl-3-oxo-4-hexenoyl-CoA => 3-Methylcrotonyl-CoA. 5-Methyl-3-oxo-4-hexenoyl-CoA + CoA <=> 3-Methylcrotonyl-CoA + Acetyl-CoA (R08095, EC 2.3.1.16). Catalysed by acetyl-CoA acyltransferase: ACE11G_02645, ACE11G_11040, ACE11G_15615.
cis-2-Methyl-5-isopropylhexa-2,5-dienoyl-CoA => 3-Hydroxy-2,6-dimethyl-5-methylene-heptanoyl-CoA. cis-2-Methyl-5-isopropylhexa-2,5-dienoyl-CoA + H2O <=> 3-Hydroxy-2,6-dimethyl-5-methylene-heptanoyl-CoA (R06411, EC 4.2.1.17). Catalysed by enoyl-CoA hydratase: ACE11G_05270, ACE11G_15050; 3-hydroxyacyl-CoA dehydrogenase / enoyl-CoA hydratase / 3-hydroxybutyryl-CoA epimerase: ACE11G_01055.
trans-2-Methyl-5-isopropylhexa-2,5-dienoyl-CoA => 3-Hydroxy-2,6-dimethyl-5-methylene-heptanoyl-CoA. trans-2-Methyl-5-isopropylhexa-2,5-dienoyl-CoA + H2O <=> 3-Hydroxy-2,6-dimethyl-5-methylene-heptanoyl-CoA (R06412, EC 4.2.1.17). Catalysed by enoyl-CoA hydratase: ACE11G_05270, ACE11G_15050; 3-hydroxyacyl-CoA dehydrogenase / enoyl-CoA hydratase / 3-hydroxybutyryl-CoA epimerase: ACE11G_01055.
